Pathway: ABC transporters - Vibrio parahaemolyticus O1:Kuk FDA_R31
KEGG pathway vpf02010
Organism: Vibrio parahaemolyticus O1:Kuk FDA_R31 (Prokaryotes > Bacteria > other Gammaproteobacteria > Vibrio)
The steps and any description are KEGG's general ones. This genome's genes are matched to them by orthology.
Class: Environmental Information Processing > Membrane transport

Interactions and regulation (reference wiring, genes placed by orthology):
Orthophosphate is linked to the complex of pstB + M634_04780 [pstA]/M634_16765 [pstA] + M634_04775 [pstC]/M634_16770 [pstC] + M634_04760 [pstS]/M634_16775 [pstS]/M634_23520 [pstS] (relation type not given).
Tungstate is linked to the complex of M634_09845 [tupC] + M634_09840 [tupB] + M634_09835 [tupA] (relation type not given).
4-Amino-5-hydroxymethyl-2-methylpyrimidine/N-Formyl-4-amino-5-aminomethyl-2-methylpyrimidine is linked to the complex of M634_18735 [thiZ] + M634_18730 [thiX] + M634_18725 [thiY] (relation type not given).
L-Arginine is linked to the complex of artP + M634_23350 [artQ] + artM + M634_23355 [artI] (relation type not given).
Spermidine/Putrescine is linked to the complex of M634_09650 [potA] + potB + M634_09660 [potC] + potD/M634_19975 [potD] (relation type not given).
Thiamine is linked to the complex of thiQ + thiP + M634_03565 [thiB] (relation type not given).
Fe3+ is linked to the complex of M634_14840 [afuC]/M634_19365 [afuC] + M634_14845 [afuB]/M634_19370 [afuB] + M634_14850 [afuA]/M634_19355 [afuA] (relation type not given).
Molybdate is linked to the complex of M634_23565 [modF] + modC + M634_22595 [modB] + M634_22600 [modA] (relation type not given).
L-Amino acid is linked to the complex of artP + M634_09355 [aapM] + M634_09360 [aapQ] + M634_09365 [aapJ] (relation type not given).
Lipoprotein is linked to the complex of M634_06900 [lolD] + M634_06895 [lolC_E_F]/M634_06905 [lolC_E_F] (relation type not given).
L-Arginine/L-Ornithine is linked to the complex of metN + M634_07000 [aotQ] + M634_07005 [aotM] + M634_06995 [aotJ] (relation type not given).
S-Methyl-L-cysteine is linked to the complex of M634_01845 [yxeO] + M634_01840 [yxeN] + M634_01835 [yxeM] (relation type not given).
Lipopolysaccharide is linked to the complex of M634_15880 [lptB] + M634_15750 [lptG] + M634_15755 [lptF] (relation type not given).
Heme is linked to the complex of M634_13515 [ccmA] + M634_13510 [ccmB] + M634_13505 [ccmC] (relation type not given).
Maltose/Maltodextrin is linked to the complex of M634_16485 [malK] + malG + malF + malE (relation type not given).
Betaine/Choline/L-Proline is linked to the complex of M634_08850 [proV]/M634_21000 [proV] + M634_08845 [proW]/M634_20995 [proW] + proX/M634_20990 [proX] (relation type not given).
Galactose oligosaccharide/Cyclomaltodextrin/Maltodextrin is linked to M634_16485 [malK] (relation type not given).
L-Valine/L-Leucine/L-Isoleucine is linked to the complex of M634_20825 [livF] + M634_20800 [livG] + M634_20815 [livM] + M634_20810 [livH] + M634_20820 [livK] (relation type not given).
Mannitol/D-Sorbitol is linked to M634_16485 [malK] (relation type not given).
D-Methionine is linked to the complex of M634_05450 [metN] + M634_05445 [metI] + metQ/M634_03855 [metQ] (relation type not given).
Oligopeptide is linked to the complex of M634_16935 [oppF] + M634_12640 [oppC]/M634_08620 [oppC] + oppB + M634_08630 [oppA]/M634_12650 [oppA]/M634_18140 [oppA] (relation type not given).
alpha,alpha-Trehalose/Maltose is linked to M634_16485 [malK] (relation type not given).
Fe(III)dicitrate is linked to the complex of fecB + M634_17740 [fecC] + M634_17730 [fecE] + M634_17735 [fecD] (relation type not given).
Phospholipid is linked to the complex of M634_15855 [mlaF] + M634_15850 [mlaE] + M634_15840 [mlaC] + M634_15845 [mlaD] + M634_15835 [mlaB] (relation type not given).
Vitamin B12 is linked to the complex of M634_08470 [btuD] + M634_08465 [btuC] + M634_04280 [btuF] (relation type not given).
Fe(III)hydroxamate is linked to the complex of M634_16660 [fhuD] + M634_16665 [fhuB] + M634_16655 [fhuC] (relation type not given).
D-Glucose/D-Mannose is linked to M634_17785 [gtsA] (relation type not given).
Zinc cation is linked to the complex of znuC/M634_18910 [znuC] + znuB/M634_18915 [znuB] + M634_06275 [znuA]/M634_18905 [znuA] (relation type not given).
L-Arabinose is linked to the complex of araG + araH + M634_17825 [araF] (relation type not given).
AI-2/D-Ribose/D-Xylose is linked to the complex of M634_21110 [rbsA] + rbsC + M634_21120 [rbsB] (relation type not given).
Biotin is linked to M634_16880 [ecfT] (relation type not given).

Genes:
M634_09835: tungsten ABC transporter substrate-binding protein [K05772]
M634_09840: ABC transporter permease [K05773]
M634_09845: ABC transporter ATP-binding protein [K06857; EC 7.3.2.6]
M634_18725: thiamine biosynthesis protein [K15598]
M634_18730: ABC transporter permease [K15599]
M634_18735: hydrogenase expression protein [K15600]
M634_22600: molybdate ABC transporter substrate-binding protein [K02020]
M634_22595: molybdenum ABC transporter permease [K02018]
modC (M634_22590): molybdate ABC transporter ATP-binding protein [K02017; EC 7.3.2.5]
M634_23565: ABC transporter [K05776]
M634_14850: iron ABC transporter substrate-binding protein [K02012]
M634_19355: phosphonate ABC transporter substrate-binding protein [K02012]
M634_14845: iron ABC transporter permease [K02011]
M634_19370: phosphonate ABC transporter permease [K02011]
M634_14840: phosphonate ABC transporter ATP-binding protein [K02010; EC 7.2.2.7]
M634_19365: phosphonate ABC transporter ATP-binding protein [K02010; EC 7.2.2.7]
M634_03565: thiamine ABC transporter substrate-binding protein [K02064]
thiP (M634_03570): thiamine transporter membrane protein [K02063]
thiQ (M634_03575): thiamine ABC transporter ATP-binding protein [K02062; EC 7.6.2.15]
M634_19975: ABC transporter substrate-binding protein [K11069]
potD (M634_09665): putrescine/spermidine ABC transporter substrate-binding protein [K11069]
potD (M634_09670): putrescine/spermidine ABC transporter substrate-binding protein [K11069]
M634_09660: spermidine/putrescine ABC transporter permease [K11070]
potB (M634_09655): putrescine/spermidine ABC transporter permease [K11071]
M634_09650: spermidine/putrescine ABC transporter ATP-binding protein [K11072; EC 7.6.2.11]
proX (M634_08840): glycine/betaine ABC transporter substrate-binding protein [K02002]
M634_20990: glycine/betaine ABC transporter substrate-binding protein [K02002]
M634_08845: glycine betaine transporter membrane protein [K02001]
M634_20995: ABC transporter permease [K02001]
M634_08850: glycine/betaine ABC transporter ATP-binding protein [K02000; EC 7.6.2.9]
M634_21000: ABC transporter ATP-binding protein [K02000; EC 7.6.2.9]
malE (M634_16475): sugar ABC transporter substrate-binding protein [K10108]
malF (M634_16470): maltose transporter membrane protein [K10109]
malG (M634_16465): maltose transporter permease [K10110]
M634_16485: sugar ABC transporter ATP-binding protein [K10111; EC 7.5.2.-]
M634_15840: organic solvent ABC transporter substrate-binding protein [K07323]
M634_15845: toluene ABC transporter substrate-binding protein [K02067]
M634_15850: ABC transporter permease [K02066]
M634_15835: NTP-binding protein [K07122]
M634_15855: organic solvent ABC transporter ATP-binding protein [K02065]
M634_17785: sugar ABC transporter substrate-binding protein [K17315]
M634_21120: D-ribose transporter subunit RbsB [K10439]
rbsC (M634_21115): ribose ABC transporter permease [K10440]
M634_21110: D-ribose transporter ATP binding protein [K10441; EC 7.5.2.7]
M634_21105: D-ribose pyranase [K06726; EC 5.4.99.62]
M634_17825: arabinose ABC transporter substrate-binding protein [K10537]
araH (M634_17815): arabinose ABC transporter permease [K10538]
araG (M634_17820): arabinose ABC transporter ATP-binding protein [K10539; EC 7.5.2.12]
M634_04760: phosphate-binding protein [K02040]
M634_16775: phosphate ABC transporter substrate-binding protein [K02040]
M634_23520: phosphate ABC transporter substrate-binding protein [K02040]
M634_04775: phosphate ABC transporter permease [K02037]
M634_16770: phosphate ABC transporter permease [K02037]
M634_04780: phosphate ABC transporter permease [K02038]
M634_16765: phosphate ABC transporter permease [K02038]
pstB (M634_04785): phosphate ABC transporter ATP-binding protein [K02036; EC 7.3.2.1]
pstB (M634_16760): phosphate ABC transporter ATP-binding protein [K02036; EC 7.3.2.1]
M634_23355: arginine ABC transporter substrate-binding protein [K09997]
artM (M634_23345): arginine transporter permease subunit ArtM [K09998]
M634_23350: arginine transporter permease subunit ArtQ [K09999]
artP (M634_23360): arginine ABC transporter ATP-binding protein [K10000; EC 7.4.2.1]
M634_09365: amino acid ABC transporter substrate-binding protein [K09969]
M634_09360: amino acid ABC transporter permease [K09970]
M634_09355: amino acid ABC transporter permease [K09971]
artP (M634_09350): arginine ABC transporter ATP-binding protein [K09972; EC 7.4.2.1]
M634_01835: amino acid ABC transporter substrate-binding protein [K16961]
M634_01840: ABC transporter permease [K16962]
M634_01845: phosphonate ABC transporter ATP-binding protein [K16963]
M634_06995: ABC transporter substrate-binding protein [K10022]
M634_07005: amino acid ABC transporter permease [K10023]
M634_07000: histidine/lysine/arginine/ornithine ABC transporter permease HisQ [K10024]
metN (M634_06990): methionine ABC transporter ATP-binding protein [K10025; EC 7.4.2.1]
M634_20820: branched-chain amino acid ABC transporter substrate-binding protein [K01999]
M634_20810: ABC transporter permease [K01997]
M634_20815: ABC transporter permease [K01998]
M634_20800: branched-chain amino acid ABC transporter ATP-binding protein [K01995]
M634_20825: branched-chain amino acid ABC transporter ATP-binding protein [K01996]
M634_03855: ABC transporter substrate-binding protein [K02073]
metQ (M634_05440): methionine ABC transporter substrate-binding protein [K02073]
M634_05445: methionine ABC transporter permease [K02072]
M634_05450: cell division protein FtsE [K02071]
M634_08630: peptide ABC transporter substrate-binding protein [K15580]
M634_12650: peptide ABC transporter substrate-binding protein [K15580]
M634_18140: peptide ABC transporter substrate-binding protein [K15580]
oppB (M634_12645): peptide ABC transporter permease [K15581]
oppB (M634_08625): peptide ABC transporter permease [K15581]
M634_12640: peptide ABC transporter permease [K15582]
M634_08620: peptide ABC transporter permease [K15582]
M634_16935: peptide ABC transporter ATPase [K10823, K15583]
M634_07770: SapA [K19226]
M634_07765: peptide ABC transporter permease [K19227]
M634_07760: peptide ABC transporter permease [K19228]
M634_07755: peptide ABC transporter ATP-binding protein [K19229]
M634_07750: peptide ABC transporter ATP-binding protein [K19230]
M634_02865: diguanylate cyclase [K13893]
M634_12320: diguanylate cyclase [K13893]
M634_02855: peptide ABC transporter permease [K13894]
M634_02860: peptide ABC transporter permease [K13895]
fecB (M634_17745): iron siderophore-binding protein [K23181]
M634_17735: Fe3+ dicitrate ABC transporter permease [K23182]
M634_17740: iron ABC transporter [K23183]
M634_17730: iron ABC transporter ATP-binding protein [K23184; EC 7.2.2.18]
M634_16660: iron-hydroxamate ABC transporter substrate-binding protein [K23227]
M634_16665: Fe3+-siderophore ABC transporter permease [K23228]
M634_16655: ABC transporter [K10829; EC 7.2.2.16]
M634_04280: Vitamin B12-binding protein [K06858]
M634_08465: vtamin B12-transporter permease [K06073]
M634_08470: iron ABC transporter [K06074; EC 7.6.2.8]
M634_06275: zinc ABC transporter substrate-binding protein [K09815]
M634_18905: ABC transporter substrate-binding protein [K09815]
znuB (M634_06265): zinc transporter [K09816]
M634_18915: zinc ABC transporter permease [K09816]
znuC (M634_06270): zinc transporter [K09817; EC 7.2.2.20]
M634_18910: ABC transporter ATP-binding protein [K09817; EC 7.2.2.20]
M634_16880: membrane protein [K16785]
M634_06895: transporter [K09808]
M634_06905: transporter [K09808]
M634_06900: ABC transporter [K09810; EC 7.6.2.-]
M634_13500: Heme exporter protein CcmD [K02196]
M634_13505: heme ABC transporter permease [K02195]
M634_13510: heme ABC transporter permease [K02194]
M634_13515: cytochrome C biogenesis protein CcmA [K02193; EC 7.6.2.5]
M634_15755: lipopolysaccharide ABC transporter permease LptF [K07091]
M634_15750: lipopolysaccharide ABC transporter permease [K11720]
M634_15880: lipopolysaccharide ABC transporter ATP-binding protein [K06861; EC 7.5.2.5]
M634_01295: cell division protein FtsX [K09811]
M634_01300: cell division protein FtsE [K09812]
M634_06920: ATP-binding protein [K11085; EC 7.5.2.6]
M634_10165: multidrug ABC transporter ATP-binding protein [K18889]
M634_10170: multidrug ABC transporter ATP-binding protein [K18890]
metN (M634_24475): methionine ABC transporter ATP-binding protein [K11004]
M634_18015: multidrug ABC transporter ATP-binding protein [K18893]
M634_16645: multidrug ABC transporter ATP-binding protein [K18893]
M634_18120: ABC transporter [K12541]
M634_16695: protease [K12536]
M634_08145: glutathione ABC transporter ATP-binding protein [K16012]
M634_08150: cysteine ABC transporter ATP-binding protein [K16013]
